Lactobacillus ingluviei str. Autruche 4 (Tjmoutinho/Lactobacillus): Butanoate metabolism
Organism: Limosilactobacillus ingluviei str. Autruche 4
4 reactions and 3 genes.
The model file names no subsystems; reactions are grouped by the subsystem or pathway that their identifiers have in BiGG, VMH, KEGG or MetaCyc, so a group may be only a fragment of its pathway.

1. (R,R)-Butane-2,3-diol:NAD+ oxidoreductase, EC 1.1.1.4
   NAD + BDOH ⇌ NADH + H+ + ACTN  (cytosol)
   Genes: 1203076_._3_._peg_._267

2. (R)-Acetoin racemase, EC 5.1.2.4
   ACTN ⇌ (S)-Acetoin  (cytosol)
   Genes: 1203076_._3_._peg_._724

3. Acetoin:NAD+ oxidoreductase, EC 1.1.1.-, 1.1.1.304, 1.1.1.5
   NAD + ACTN ⇌ NADH + H+ + DTYL  (cytosol)
   Genes: 1203076_._3_._peg_._267

4. rxn02527, EC 1.1.1.-
   NADH + H+ + Butanal ⇌ NAD + n-Butanol  (cytosol)
   Genes: 1203076_._3_._peg_._1752

Genes: 1203076_._3_._peg_._267, 1203076_._3_._peg_._724, 1203076_._3_._peg_._1752